One subsystem of Lactobacillus sp. UMNPBX3 (Tjmoutinho/Lactobacillus), a genome-scale metabolic model of Lactobacillus sp. UMNPBX3: 15 reactions and 16 genes.
The model file names no subsystems; reactions are grouped by the subsystem or pathway that their identifiers have in BiGG, VMH, KEGG or MetaCyc, so a group may be only a fragment of its pathway.

1. ATP:L-aspartate 4-phosphotransferase, EC 2.7.2.4
   ATP + L-Aspartate ⇌ ADP + 4-Phospho-L-aspartate  (cytosol)
   Genes: 2042044_._3_._peg_._398

2. L-Aspartate-4-semialdehyde:NADP+ oxidoreductase (phosphorylating), EC 1.2.1.11
   NADPH + H+ + 4-Phospho-L-aspartate → NADP + Phosphate + L-Aspartate4-semialdehyde  (cytosol)
   Genes: 2042044_._3_._peg_._1361 or 2042044_._3_._peg_._1361

3. L-Homoserine:NAD+ oxidoreductase, EC 1.1.1.3
   NAD + L-Homoserine ⇌ NADH + H+ + L-Aspartate4-semialdehyde  (cytosol)
   Genes: 2042044_._3_._peg_._1766 or 2042044_._3_._peg_._1766

4. L-Homoserine:NADP+ oxidoreductase, EC 1.1.1.3
   NADP + L-Homoserine ⇌ NADPH + H+ + L-Aspartate4-semialdehyde  (cytosol)
   Genes: 2042044_._3_._peg_._1766 or 2042044_._3_._peg_._1766

5. ATP:(R)-glycerate 3-phosphotransferase, EC 2.7.1.31
   ATP + Glycerate ⇌ ADP + H+ + 3-Phosphoglycerate  (cytosol)
   Genes: 2042044_._3_._peg_._1364

6. ATP:L-homoserine O-phosphotransferase, EC 2.7.1.39
   ATP + L-Homoserine ⇌ ADP + H+ + O-Phospho-L-homoserine  (cytosol)
   Genes: 2042044_._3_._peg_._1767

7. O-phospho-L-homoserine phosphate-lyase (adding water;L-threonine-forming), EC 4.2.3.1, 4.2.99.2
   H2O + O-Phospho-L-homoserine → Phosphate + L-Threonine  (cytosol)
   Genes: 2042044_._3_._peg_._1765

8. rxn12191, EC 1.1.1.-, 1.1.1.1
   NADP + Choline ⇌ NADPH + H+ + Betaine aldehyde  (cytosol)
   Genes: 2042044_._3_._peg_._1039 or 2042044_._3_._peg_._206 or 2042044_._3_._peg_._659

9. choline dehydrogenase, EC 1.1.1.1
   NAD + Choline ⇌ NADH + H+ + Betaine aldehyde  (cytosol)
   Genes: 2042044_._3_._peg_._1039 or 2042044_._3_._peg_._206 or 2042044_._3_._peg_._659

10. L-cystathionine cysteine-lyase (deaminating; 2-oxobutanoate-forming), EC 4.4.1.1
   H2O + Cystathionine → NH3 + L-Cysteine + 2-Oxobutyrate  (cytosol)
   Genes: 2042044_._3_._peg_._2088

11. L-serine hydro-lyase (adding hydrogen sulfide, L-cysteine-forming), EC 4.2.1.22
   L-Serine + H+ + H2S ⇌ H2O + L-Cysteine  (cytosol)
   Genes: 2042044_._3_._peg_._1070

12. L-serine ammonia-lyase, EC 4.2.1.13, 4.3.1.17, 4.3.1.19
   L-Serine → NH3 + Pyruvate  (cytosol)
   Genes: 2042044_._3_._peg_._22 and 2042044_._3_._peg_._23

13. 5,10-Methylenetetrahydrofolate:glycine hydroxymethyltransferase, EC 2.1.2.1
   H2O + Glycine + 5-10-Methylenetetrahydrofolate ⇌ L-Serine + Tetrahydrofolate  (cytosol)
   Genes: 2042044_._3_._peg_._1828

14. L-serine hydro-lyase [adding 1-C-(indol-3-yl)glycerol 3-phosphate; L-tryptophan and glyceraldehyde-3-phosphate-forming], EC 4.2.1.20
   L-Serine + Indoleglycerol phosphate → H2O + L-Tryptophan + Glyceraldehyde3-phosphate  (cytosol)
   Genes: 2042044_._3_._peg_._588

15. S-aminomethyldihydrolipoylprotein:(6S)-tetrahydrofolate aminomethyltransferase (ammonia-forming), EC 2.1.2.10
   Tetrahydrofolate + S-Aminomethyldihydrolipoylprotein → NH3 + 5-10-Methylenetetrahydrofolate + Dihydrolipolprotein  (cytosol)
   Genes: 2042044_._3_._peg_._1777

Subsystem: Glycine, serine and threonine metabolism